A KEGG organism pathway
Organism: Yersinia pestis D106004 (Prokaryotes > Bacteria > Enterobacteria > Yersinia)
Projected from a reference pathway through KEGG orthologs, so not all of it need apply to this organism.

[Genes]
* YPD4_1896: glyceraldehyde 3-phosphate dehydrogenase A [K00134; EC 1.2.1.12]

The pathway described above: Pathogenic Escherichia coli infection - Yersinia pestis D106004
KEGG pathway ypd05130
Class: Human Diseases > Infectious disease: bacterial
